Path2Models BMID000000140554: Porphyrin and chlorophyll metabolism
Organism: Vibrio fischeri (strain MJ11)
24 reactions and 21 genes.
The model assigns no subsystems; reactions are grouped by the KEGG pathway of their KEGG reaction, so a group may be only a fragment of its pathway. Arrows are two-way because the pipeline did not curate directions.

- 2 H(+) + heme b ⇌ Fe(2+) + Protoporphyrin in the intracellular. protoheme ferro-lyase (protoporphyrin-forming) (EC 4.99.1.1), encoded by VFMJ11_0831.
- 4 H(+) + 4 Fe(2+) + dioxygen ⇌ 4 Fe(3+) + 2 H2O in the intracellular. Fe(II):oxygen oxidoreductase (EC 1.16.3.1), encoded by VFMJ11_0082.
- H(+) + 2 H(+) + siroheme ⇌ Fe(2+) + sirohydrochlorin in the intracellular. S-Adenosyl-L-methionine:uroporphyrin-III C-methyltransferase (EC 4.99.1.4), encoded by VFMJ11_1625.
- H(+) + NADH(2-) + sirohydrochlorin ⇌ NAD(+) + dihydrosirohydrochlorin in the intracellular. S-Adenosyl-L-methionine:uroporphyrin-III C-methyltransferase (EC 1.3.1.76, 2.1.1.107), encoded by VFMJ11_1625.
- H(+) + 2 S-adenosyl-L-homocysteine + dihydrosirohydrochlorin ⇌ 2 S-adenosyl-L-methionine + uroporphyrinogen III(8-) in the intracellular. S-adenosyl-L-methionine:uroporphyrin-III C-methyltransferase (EC 2.1.1.107), encoded by VFMJ11_0062 or VFMJ11_0809.
- 2 CO(2) + 2 5'-deoxyadenosine + protoporphyrinogen(2-) + 2 L-methionine zwitterion ⇌ 2 S-adenosyl-L-methionine + coproporphyrinogen III(4-) in the intracellular. coproporphyrinogen-III:S-adenosyl-L-methionine oxidoreductase(decarboxylating) (EC 1.3.99.22), encoded by VFMJ11_0078 or VFMJ11_0424 or VFMJ11_1306 or VFMJ11_A0571.
- 2 H(+) + dioxygen + coproporphyrinogen III(4-) ⇌ 2 CO(2) + 2 H2O + protoporphyrinogen(2-) in the intracellular. Coproporphyrinogen:oxygen oxidoreductase(decarboxylating) (EC 1.3.3.3), encoded by VFMJ11_A0571 or VFMJ11_0078 or VFMJ11_0424 or VFMJ11_1306.
- 4 H(+) + uroporphyrinogen III(8-) ⇌ 4 CO(2) + coproporphyrinogen III(4-) in the intracellular. Uroporphyrinogen-III carboxy-lyase (EC 4.1.1.37), encoded by VFMJ11_2520.
- 4 H(+) + uroporphyrinogen I ⇌ 4 CO(2) + coproporphyrinogen I in the intracellular. Uroporphyrinogen I carboxy-lyase (EC 4.1.1.37), encoded by VFMJ11_2520.
- Protoporphyrin + 3 Menaquinol ⇌ protoporphyrinogen(2-) + 3 Menaquinone in the intracellular. protoporphyrinogen IX:menaquinone oxidoreductase (EC 1.3.5.3), encoded by VFMJ11_0027.
- 3 hydrogen peroxide + Protoporphyrin ⇌ protoporphyrinogen(2-) + 3 dioxygen in the intracellular. protoporphyrinogen-IX:oxygen oxidoreductase (EC 1.3.3.4), encoded by VFMJ11_0027.
- H2O + uroporphyrinogen III(8-) ⇌ preuroporphyrinogen(8-) in the intracellular. Hydroxymethylbilane hydro-lyase(cyclizing) (EC 4.2.1.75), encoded by VFMJ11_0063.
- H2O + 4 porphobilinogen(1-) ⇌ 4 NH4(+) + preuroporphyrinogen(8-) in the intracellular. porphobilinogen:(4-[2-carboxyethyl]-3-[carboxymethyl]pyrrol-2-yl)methyltransferase (hydrolysing) (EC 2.5.1.61, 4.2.1.24, 4.3.1.8), encoded by VFMJ11_0064.
- H(+) + 2 H2O + NAD(+) + 2 cob(II)alamin ⇌ 2 H(+) + NADH(2-) + 2 hydroxocobalamin in the intracellular. NADH:cob(III)alamine oxidoreductase (EC 1.16.1.3), encoded by VFMJ11_0060.
- H(+) + 2 H2O + porphobilinogen(1-) ⇌ 2 5-aminolevulinate in the intracellular. 5-aminolevulinate hydro-lyase (adding 5-aminolevulinate and cyclizing; porphobilinogen-forming) (EC 4.2.1.24), encoded by VFMJ11_0052.
- 5-aminolevulinate ⇌ (S)-4-amino-5-oxopentanoic acid zwitterion in the intracellular. (S)-4-Amino-5-oxopentanoate 4,5-aminomutase (EC 5.4.3.8), encoded by VFMJ11_2243.
- H(+) + NADPH + L-glutamyl-tRNA(Glu) ⇌ (S)-4-amino-5-oxopentanoic acid zwitterion + NADP(+) + tRNA(Glu) in the intracellular. L-glutamate-semialdehyde: NADP+ oxidoreductase(L-glutamyl-tRNA(Glu)-forming) (EC 1.2.1.70), encoded by VFMJ11_0803.
- ATP + L-glutamate + tRNA(Glu) ⇌ diphosphate(3-) + AMP + L-glutamyl-tRNA(Glu) in the intracellular. L-glutamate:tRNA(Glu) ligase (AMP-forming) (EC 6.1.1.17, 6.1.1.24), encoded by VFMJ11_2020.
- H(+) + ATP + Cob(I)yrinate a,c diamide ⇌ adenosylcob(III)yrinate a,c-diamide + triphosphate(4-) in the intracellular. ATP:cob(I)yrinic acid-a,c-diamide Cobeta-adenosyltransferase (EC 2.5.1.17), encoded by VFMJ11_1877.
- 4 H(+) + 4 ADP + adenosylcobyrate + 4 L-glutamate + 4 phosphate ⇌ adenosylcob(III)yrinate a,c-diamide + 4 H2O + 4 ATP + 4 L-glutamine zwitterion in the intracellular. R05225 (EC 6.3.5.10), encoded by VFMJ11_A0326.
- H(+) + cob(I)inamide + ATP ⇌ triphosphate(4-) + adenosylcobinamide in the intracellular. ATP:cobinamide Cobeta-adenosyltransferase (EC 2.5.1.17), encoded by VFMJ11_1877.
- H(+) + adenosylcobinamide + ADP + phosphate ⇌ (2R)-2-hydroxypropylammonium + ATP + adenosylcobyrate in the intracellular. adenosylcobyric acid:(R)-1-aminopropan-2-ol ligase (ADP-forming) (EC 6.3.1.10), encoded by VFMJ11_2237.
- H(+) + ADP + adenosylcobinamide phosphate(1-) + phosphate ⇌ (R)-1-ammoniopropan-2-yl phosphate(1-) + ATP + adenosylcobyrate in the intracellular. adenosylcobyric acid:(R)-1-aminopropan-2-yl phosphate ligase (EC 6.3.1.10), encoded by VFMJ11_2237.
- H2O + adenosylcobinamide ⇌ (2R)-2-hydroxypropylammonium + adenosylcobyrate in the intracellular. adenosylcobinamide amidohydrolase (EC 3.5.1.90), encoded by VFMJ11_2237.

Genes: VFMJ11_0078, VFMJ11_0424, VFMJ11_1306, VFMJ11_A0571, VFMJ11_0060, VFMJ11_0831, VFMJ11_0082, VFMJ11_2520, VFMJ11_0063, VFMJ11_0062, VFMJ11_0809, VFMJ11_0064, VFMJ11_0052, VFMJ11_2243, VFMJ11_0803, VFMJ11_2020, VFMJ11_1625, VFMJ11_1877, VFMJ11_A0326, VFMJ11_2237, VFMJ11_0027